GCF_001423465 (apachecolab/GEM-Generation-Pipeline): Fatty acid synthesis
Organism: an organism or community that the file does not name
4 reactions and 3 genes.
The model file names no subsystems; reactions are grouped by the subsystem or pathway that their identifiers have in BiGG, VMH, KEGG or MetaCyc, so a group may be only a fragment of its pathway.

1. Fatty acid biosynthesis (n-C14:1)
   Dodecanoyl-ACP (n-C12:0ACP) + 2 H+ + Malonyl-[acyl-carrier protein] + NADPH -> Acyl carrier protein + CO2 + H2O + NADP+ + Cis-tetradec-7-enoyl-[acyl-carrier protein] (n-C14:1)  (cytosol)
   Genes: WP_056842641.1 or WP_056843758.1
   MetaNetX MNXR99417

2. B-ketoacyl synthetase (octadecanoate), EC 2.3.1.41
   Acetyl-CoA + 23 H+ + 8 Malonyl CoA + 16 NADPH -> 8 CO2 + 9 CoA + 7 H2O + 16 NADP+ + Octadecanoate (n-C18:0)  (cytosol)
   Genes: WP_056843735.1
   MetaNetX MNXR100911

3. B-ketoacyl synthetase (n-C18:1)
   Acetyl-CoA + 22 H+ + 8 Malonyl CoA + 15 NADPH -> 8 CO2 + 9 CoA + 7 H2O + 15 NADP+ + Octadecenoate (n-C18:1)  (cytosol)
   Genes: WP_056843735.1
   MetaNetX MNXR100915

4. B-ketoacyl synthetase (n-C16:1)
   Acetyl-CoA + 19 H+ + 7 Malonyl CoA + 13 NADPH -> 7 CO2 + 8 CoA + 6 H2O + Hexadecenoate (n-C16:1) + 13 NADP+  (cytosol)
   Genes: WP_056843735.1
   MetaNetX MNXR100923